Nucleotide salvage pathway in Staphylococcus aureus subsp aureus MN8
Subsystem of AGORA2 Staphylococcus aureus subsp aureus MN8, a genome-scale metabolic model of Staphylococcus aureus subsp aureus MN8, version 2.01. It holds 4 reactions and 4 genes.

1. Adenine Phosphoribosyltransferase (ADPT), EC 2.4.2.7, 2.4.2.8
   Adenine + 5-Phospho-alpha-D-ribose 1-diphosphate → AMP + Diphosphate  (cytosol)
   Genes: HMPREF0769_RS10900

2. Guanine Phosphoribosyltransferase (GUAPRT), EC 2.4.2.22, 2.4.2.7, 2.4.2.8
   Guanine + 5-Phospho-alpha-D-ribose 1-diphosphate → GMP + Diphosphate  (cytosol)
   Genes: HMPREF0769_RS02295

3. Hypoxanthine Phosphoribosyltransferase (Hypoxanthine) (HXPRT), EC 2.4.2.8
   Hypoxanthine + 5-Phospho-alpha-D-ribose 1-diphosphate → IMP + Diphosphate  (cytosol)
   Genes: HMPREF0769_RS02295

4. uracil phosphoribosyltransferase (UPPRT), EC 2.4.2.9
   5-Phospho-alpha-D-ribose 1-diphosphate + uracil → Diphosphate + UMP  (cytosol)
   Genes: HMPREF0769_RS13645 and (HMPREF0769_RS07810 or HMPREF0769_RS13645)

Genes: HMPREF0769_RS10900, HMPREF0769_RS02295, HMPREF0769_RS13645, HMPREF0769_RS07810